Biosynthesis of ansamycins in Mycoplasma hyopneumoniae (strain J / ATCC 25934 / NCTC 10110)
Subsystem of Path2Models BMID000000141185, a genome-scale metabolic model of Mycoplasma hyopneumoniae (strain J / ATCC 25934 / NCTC 10110). It holds 1 reaction and 1 gene.
The model assigns no subsystems; reactions are grouped by the KEGG pathway of their KEGG reaction, so a group may be only a fragment of its pathway. Arrows are two-way because the pipeline did not curate directions.

1. sedoheptulose-7-phosphate:D-glyceraldehyde-3-phosphate glycolaldehydetransferase, EC 2.2.1.-, 2.2.1.1
   sedoheptulose 7-phosphate(2-) + 1-deoxy-1-imino-D-erythrose 4-phosphate <=> 3-amino-3-deoxy-D-fructose 6-phosphate + D-ribose 5-phosphate  (intracellular)
   Genes: MHJ_RS02280 [MHJ_0426]